# Pentose phosphate pathway - Acinetobacter sp. Z1
KEGG pathway acik00030
Organism: Acinetobacter sp. Z1 (Prokaryotes > Bacteria > other Gammaproteobacteria > Acinetobacter)
Genes are placed on KEGG's reference pathway by orthology. The organism may not use every step.
Only part of this genome's gene assignments is listed here.
Class: Metabolism > Carbohydrate metabolism

## Pentose phosphate pathway, non-oxidative phase, fructose-6P => ribose-5P (module M00007, complete in this genome)
1. D-Fructose 6-phosphate + D-Glyceraldehyde 3-phosphate <=> D-Erythrose 4-phosphate + D-Xylulose 5-phosphate (R01067, EC 2.2.1.1). Catalysed by transketolase: tkt (NGC85_07185).
2. D-Erythrose 4-phosphate + D-Fructose 6-phosphate <=> Sedoheptulose 7-phosphate + D-Glyceraldehyde 3-phosphate. Sedoheptulose 7-phosphate + D-Glyceraldehyde 3-phosphate <=> D-Erythrose 4-phosphate + D-Fructose 6-phosphate (R08575, EC 2.2.1.2). Catalysed by transaldolase: tal (NGC85_10470).
3. Sedoheptulose 7-phosphate + D-Glyceraldehyde 3-phosphate <=> D-Ribose 5-phosphate + D-Xylulose 5-phosphate (R01641, EC 2.2.1.1). Catalysed by transketolase: tkt.
4. D-Xylulose 5-phosphate <=> D-Ribulose 5-phosphate. Reaction R01529.
5. D-Ribulose 5-phosphate <=> D-Ribose 5-phosphate. D-Ribose 5-phosphate <=> D-Ribulose 5-phosphate (R01056, EC 5.3.1.6). Catalysed by ribose 5-phosphate isomerase A: rpiA (NGC85_07860).

## Pentose phosphate pathway (Pentose phosphate cycle) (module M00004, partly present)
1. beta-D-Glucose 6-phosphate => D-Glucono-1,5-lactone 6-phosphate. Reaction R02736 or R10907.
2. D-Glucono-1,5-lactone 6-phosphate => 6-Phospho-D-gluconate. Reaction R02035.
3. 6-Phospho-D-gluconate => D-Ribulose 5-phosphate. Reaction R01528 or R10221.
4. D-Ribulose 5-phosphate <=> D-Xylulose 5-phosphate. Reaction R01529.
5. From the product of step 3: D-Ribulose 5-phosphate <=> D-Ribose 5-phosphate. Reaction R01056 (rpiA), as in step 5 of module M00007.
6. D-Ribose 5-phosphate + D-Xylulose 5-phosphate <=> Sedoheptulose 7-phosphate + D-Glyceraldehyde 3-phosphate. Reaction R01641 (tkt), as in step 3 of module M00007.
7. Sedoheptulose 7-phosphate + D-Glyceraldehyde 3-phosphate <=> D-Erythrose 4-phosphate + D-Fructose 6-phosphate. Reaction R08575 (tal), as in step 2 of module M00007.
8. D-Erythrose 4-phosphate + D-Xylulose 5-phosphate <=> D-Fructose 6-phosphate + D-Glyceraldehyde 3-phosphate. Reaction R01067 (tkt), as in step 1 of module M00007.
9. D-Fructose 6-phosphate <=> alpha-D-Glucose 6-phosphate. alpha-D-Glucose 6-phosphate <=> D-Fructose 6-phosphate (R13199, EC 5.3.1.9). Catalysed by glucose-6-phosphate isomerase: pgi (NGC85_16410).
10. alpha-D-Glucose 6-phosphate <=> beta-D-Glucose 6-phosphate (R02739, EC 5.3.1.9). Catalysed by glucose-6-phosphate isomerase: pgi.

## Further reactions
* D-Fructose 1,6-bisphosphate <=> D-Glyceraldehyde 3-phosphate. D-Fructose 1,6-bisphosphate <=> Glycerone phosphate + D-Glyceraldehyde 3-phosphate (R01068, EC 4.1.2.13). Catalysed by fructose-bisphosphate aldolase, class II: fba (NGC85_08980).
* alpha-D-Glucose 6-phosphate <=> beta-D-Fructose 6-phosphate (R02740, EC 5.3.1.9). Catalysed by glucose-6-phosphate isomerase: pgi.
* D-Gluconic acid <=> 2-Keto-D-gluconic acid. D-Gluconic acid + NADP+ <=> 2-Keto-D-gluconic acid + NADPH + H+ (R01739, EC 1.1.1.215). Catalysed by glyoxylate/hydroxypyruvate/2-ketogluconate reductase: NGC85_11320.

## Modules complete in this genome
* Pentose phosphate pathway, non-oxidative phase, fructose-6P => ribose-5P (M00007)
